1598147.0 (lanl/friendlyNets): Biotin metabolism
Organism: Planococcus faecalis
5 reactions and 1 gene.
The model file names no subsystems; reactions are grouped by the subsystem or pathway that their identifiers have in BiGG, VMH, KEGG or MetaCyc, so a group may be only a fragment of its pathway.

- BIOT + ATP => PPi + Biotinyl-5-AMP in the cytosol. Biotin:CoA ligase (AMP-forming) (EC 6.2.1.11, 6.3.4.10, 6.3.4.11), encoded by WP_078080512.1.
- Biotinyl-5-AMP + Apo-[carboxylase] <=> AMP + H+ + Holo-[carboxylase] in the cytosol. Biotinyl-5'-AMP:apo-[carboxylase] ligase (AMP-forming) (EC 6.3.4.10, 6.3.4.11, 6.3.4.15), encoded by WP_078080512.1.
- H2O + O-[S-(6-methoxycarbonylhexanoyl)pantetheine-4'-phosphoryl]-L-serine(1-) residue => 7-Hydroxy-7-oxoheptanoyl-[acyl-carrier protein] + Methanol in the cytosol. pimelyl-[acyl-carrier protein] methyl ester hydrolase (EC 3.1.1.85), no gene assigned.
- L-Alanine + H+ + 7-Hydroxy-7-oxoheptanoyl-[acyl-carrier protein] => CO2 + 8-Amino-7-oxononanoate + ACP in the cytosol. RXN-11484 (EC 2.3.1.47), no gene assigned.
- 8-Amino-7-oxononanoate + S-Adenosyl-L-methionine => 7-8-Diaminononanoate + S-Adenosyl-4-methylthio-2-oxobutanoate in the cytosol. S-Adenosyl-L-methionine:8-amino-7-oxononanoate aminotransferase (EC 2.6.1.62), no gene assigned.